AGORA2 Escherichia coli MP021017 11: Tetrahydrobiopterin metabolism
Organism: Escherichia coli MP021017 11
3 reactions and 2 genes.

1. 6, 7-Dihydropteridine Reductase (DHPR), EC 1.5.1.34
   6,7-dihydrobiopterin + H+ + NADH → NAD+ + 5,6,7,8-tetrahydrobiopterin  (cytosol)
   Genes: ECMP02101711_RS19940

2. GTP Cyclohydrolase I (GTPCI), EC 3.5.4.16
   GTP + H2O → 7,8-dihydroneopterin 3-triphosphate(4-) + Formate + H+  (cytosol)
   Genes: 1116065.3.2423_1.peg

3. NADPH:6, 7-Dihydropteridine Oxidoreductase Ec:1.5.1.34 (r0398)
   6,7-dihydrobiopterin + H+ + NADPH → NADP+ + 5,6,7,8-tetrahydrobiopterin  (cytosol)
   Genes: ECMP02101711_RS19940